374930.9 (emmamglass/PATHGENN): Pentose and glucuronate interconversions
Organism: Haemophilus influenzae PittEE
6 reactions and 8 genes.
The model file names no subsystems; reactions are grouped by the subsystem or pathway that their identifiers have in BiGG, VMH, KEGG or MetaCyc, so a group may be only a fragment of its pathway.
Identifiers like hip:CGSHiEE_08000 are KEGG genes, often of other species, which seem to stand in for this genome's matching genes.

1. GALU, EC 2.7.7.9
   UTP + Glucose-1-phosphate <=> PPi + UDP-glucose  (cytosol)
   Genes: hip:CGSHiEE_08000

2. 2,3-cis-polyol(DPN) dehydrogenase (C3-5), EC 1.1.1.9
   Xylitol + NAD <=> NADH + H+ + D-Lyxulose  (cytosol)
   Genes: lpav:PLANPX_5449

3. Xylulokinase, EC 2.7.1.17
   D-Lyxulose + ATP <=> ADP + H+ + D-Xylulose5-phosphate  (cytosol)
   Genes: tep:TepRe1_2052 or hsc:HVS_02405 or hin:HI1113

4. D-xylose aldose-ketose-isomerase, EC 5.3.1.5
   alpha-D-Xylose <=> D-Lyxulose  (cytosol)
   Genes: hin:HI1112

5. D-mannonate hydro-lyase, EC 4.2.1.8
   D-Mannonate => H2O + 2-keto-3-deoxygluconate  (cytosol)
   Genes: hip:CGSHiEE_03030

6. 2-Dehydro-3-deoxy-D-gluconate:NAD+ 5-oxidoreductase, EC 1.1.1.125, 1.1.1.127
   NAD + 2-keto-3-deoxygluconate <=> 2,5-Diketo-3-deoxy-D-gluconate + NADH + H+  (cytosol)
   Genes: swa:A284_11480

Genes: tep:TepRe1_2052, hsc:HVS_02405, hin:HI1113, hip:CGSHiEE_08000, lpav:PLANPX_5449, swa:A284_11480, hip:CGSHiEE_03030, hin:HI1112